One subsystem of KBase model GCF_000612485.1, a genome-scale metabolic model of Bordetella holmesii ATCC 51541: 5 reactions and 5 genes.
The model file names no subsystems; reactions are grouped by the subsystem or pathway that their identifiers have in BiGG, VMH, KEGG or MetaCyc, so a group may be only a fragment of its pathway.

reaction | equation | compartment | EC | gene rule | PMID
UDP-N-acetyl-D-glucosamine 4-epimerase | UDP-N-acetylglucosamine <=> UDP-N-acetyl-D-galactosamine | cytosol | 5.1.3.2, 5.1.3.7 | D560_RS02190 | -
UDP-N-acetylmuramate:NADP+ oxidoreductase | NADP + UDP-MurNAc <=> NADPH + H+ + UDP-N-acetylglucosamine enolpyruvate | cytosol | 1.1.1.158, 1.3.1.98 | D560_RS01115 | -
Phosphoenolpyruvate:UDP-N-acetyl-D-glucosamine 1-carboxyvinyl-transferase | UDP-N-acetylglucosamine + Phosphoenolpyruvate <=> Phosphate + UDP-N-acetylglucosamine enolpyruvate | cytosol | 2.5.1.7 | D560_RS07175 and D560_RS16905 | -
D-Glucosamine 1-phosphate 1,6-phosphomutase | D-Glucosamine1-phosphate <=> D-Glucosamine phosphate | cytosol | 5.4.2.10 | D560_RS14100 | -
Acetyl-CoA:D-glucosamine-1-phosphate N-acetyltransferase | Acetyl-CoA + D-Glucosamine1-phosphate => CoA + H+ + N-Acetyl-D-glucosamine1-phosphate | cytosol | 2.3.1.157 | - | -

Genes: D560_RS02190, D560_RS01115, D560_RS07175, D560_RS16905, D560_RS14100

Subsystem: Amino sugar and nucleotide sugar metabolism